Pentose and glucuronate interconversions - Campylobacter jejuni subsp. jejuni 00-2426
KEGG pathway cjej00040
Organism: Campylobacter jejuni subsp. jejuni 00-2426 (Prokaryotes > Bacteria > Campylobacterota > Campylobacter)
Derived from the reference map by orthology, which does not show that the pathway is active here.
Class: Metabolism > Carbohydrate metabolism

Reactions
* UDP-glucose <=> UDP-glucuronate. UDP-glucose + H2O + 2 NAD+ <=> UDP-glucuronate + 2 NADH + 2 H+ (R00286, EC 1.1.1.22). Catalysed by UDPglucose 6-dehydrogenase: N564_01435.
* D-Glucose 1-phosphate => UDP-glucose. UTP + D-Glucose 1-phosphate <=> Diphosphate + UDP-glucose (R00289, EC 2.7.7.9). Catalysed by UTP--glucose-1-phosphate uridylyltransferase: N564_01527.
* D-Altronate => 2-Dehydro-3-deoxy-D-gluconate. D-Altronate <=> 2-Dehydro-3-deoxy-D-gluconate + H2O (R01540, EC 4.2.1.7). Catalysed by altronate dehydratase small subunit: N564_00469; altronate dehydratase large subunit: N564_00470.
* D-Ribulose 5-phosphate <=> D-Xylulose 5-phosphate (R01529, EC 5.1.3.1). Catalysed by ribulose-phosphate 3-epimerase: N564_00433.
